One subsystem of 895 (emmaatlls/git_repository_emma), a genome-scale metabolic model of an organism or community that the file does not name: 3 reactions and 1 gene.
The model file names no subsystems; reactions are grouped by the subsystem or pathway that their identifiers have in BiGG, VMH, KEGG or MetaCyc, so a group may be only a fragment of its pathway.

1. APAT_1
   ATP + Propionate (n-C3:0) <=> Propionyladenylate + Diphosphate  (cytosol)
   Genes: OKGECE_03414

2. PACPT_1
   CoA + Propionyladenylate <=> AMP + Propanoyl-CoA  (cytosol)
   Genes: OKGECE_03414

3. (S)-Methylmalonate semialdehyde:NAD+ oxidoreductase (CoA-propanoylating), EC 1.2.1.27
   CoA + (S)-Methylmalonate semialdehyde + NAD+ => CO2 + NADH + Propanoyl-CoA  (cytosol)
   Rhea 31047, 31048; KEGG R00935; MetaNetX MNXR101666

Subsystem: Propanoate metabolism